One subsystem of 1267754.3 (emmamglass/Bacterial_Pathogens_GENRE_Database), a genome-scale metabolic model of Corynebacterium urealyticum DSM 7111: 7 reactions and 23 genes.
The model file names no subsystems; reactions are grouped by the subsystem or pathway that their identifiers have in BiGG, VMH, KEGG or MetaCyc, so a group may be only a fragment of its pathway.
The model names genes by KEGG entries, such as msal:DSM43276_02439. These are probably homologs, not this organism's own genes.

reaction | equation | compartment | EC | gene rule | PMID
Hydrogen selenide:NADP+ oxidoreductase | Selenite + 3 NADPH + 4 H+ <=> Selenide + 3 H2O + 3 NADP | cytosol | 1.8.1.-, 1.8.1.9 | msal:DSM43276_02439 or mrh:MycrhN_4150 or cua:CU7111_1936 or nad:NCTC11293_04798 or req:REQ_25220 or taci:TDSAC_0959 | -
CHLREDRAFT_179884 aminotransferase-like protein [SP:A8JGE3_CHLRE] | Selenocysteine + AH2 <=> L-Alanine + Selenide + A | cytosol | 4.4.1.16 | cua:CU7111_0993 or rhj:HZY79_11435 or rvi:RVIR1_05940 or cuj:CUL131002_1183c or aaci:ASQ49_10650 | -
methaneselenol:NADP+ oxidoreductase | Methylselenic acid + 2 NADPH + 3 H+ <=> Methaneselenol + 2 H2O + 2 NADP | cytosol | 1.8.1.9 | msal:DSM43276_02439 or mrh:MycrhN_4150 or cua:CU7111_1936 or nad:NCTC11293_04798 or req:REQ_25220 or taci:TDSAC_0959 | -
ATP:selenate adenylyltransferase | Selenate + ATP <=> PPi + Adenylylselenate | cytosol | 2.7.7.4 | alus:STSP2_00020 or gak:X907_0578 or cua:CU7111_1681 or bra:BRADO1063 or cua:CU7111_1680 or rpc:RPC_4017 or bbt:BBta_6984 or xau:Xaut_1400 | -
Selenocystathionine L-homocysteine-lyase (deaminating) | Selenocystathionine + H2O <=> NH3 + Pyruvate + Selenohomocysteine | cytosol | 4.4.1.8 | cur:cu1343 | -
5-methyltetrahydropteroyltri-L-glutamate:L-selenohomocysteine Se-methyltransferase | 5-Methyltetrahydropteroyltri-L-glutamate + Selenohomocysteine <=> Tetrahydropteroyltri-L-glutamate + Selenomethionine | cytosol | 2.1.1.13, 2.1.1.14 | cur:cu1584 or cua:CU7111_1704 | -
Selenomethionine:tRNAMet ligase (AMP-forming) | ATP + 2 H+ + Selenomethionine + tRNA(Met) <=> Selenomethionyl-tRNA(Met) + PPi + AMP | cytosol | 6.1.1.10 | cua:CU7111_0542 | -

Genes: msal:DSM43276_02439, mrh:MycrhN_4150, cua:CU7111_1936, nad:NCTC11293_04798, req:REQ_25220, taci:TDSAC_0959, alus:STSP2_00020, gak:X907_0578, cua:CU7111_1681, bra:BRADO1063, cua:CU7111_1680, rpc:RPC_4017, bbt:BBta_6984, xau:Xaut_1400, cua:CU7111_0993, rhj:HZY79_11435, rvi:RVIR1_05940, cuj:CUL131002_1183c, aaci:ASQ49_10650, cur:cu1343, cur:cu1584, cua:CU7111_1704, cua:CU7111_0542

Subsystem: Selenocompound metabolism